Nucleotide interconversion in Campylobacter jejuni subsp jejuni IA3902
Subsystem of AGORA2 Campylobacter jejuni subsp jejuni IA3902, a genome-scale metabolic model of Campylobacter jejuni subsp jejuni IA3902, version 2.01. It holds 54 reactions and 31 genes.

1. Adenylate Kinase, EC 2.7.4.3
   AMP + ATP <=> 2 ADP  (cytosol)
   Genes: 567106.3.634_17.peg
   Rhea 12976; KEGG R00127; MetaNetX MNXR95450

2. adenylate kinase (Inorganic triphosphate), EC 2.7.4.3
   AMP + triphosphate(5-) <=> ADP + Diphosphate  (cytosol)
   Genes: WP_002858481.1 or CJSA_RS03195
   MetaNetX MNXR480

3. Adentylate Kinase (GTP), EC 2.7.4.10, 2.7.4.4
   AMP + GTP <=> ADP + GDP  (cytosol)
   Genes: 567106.3.634_17.peg
   MetaNetX MNXR95452

4. Adenosine Kinase, EC 2.7.1.20, 2.7.1.74
   Adenosine + ATP => ADP + AMP + H+  (cytosol)
   Genes: CJSA_RS07545 or WP_002851523.1
   Rhea 20827; KEGG R00185; MetaNetX MNXR95456

5. Adenylosuccinate Synthase, EC 6.3.4.4
   L-aspartate + GTP + IMP => N6-(1,2-Dicarboxyethyl)-AMP + GDP + 2 H+ + phosphate  (cytosol)
   Genes: 567106.3.1467.peg
   Rhea 15756; KEGG R01135; MetaNetX MNXR95495

6. 3, 5-Bisphosphate Nucleotidase, EC 3.1.3.7, 3.1.3.97
   H2O + adenosine 3,5-bismonophosphate(4-) => AMP + phosphate  (cytosol)
   Genes: CJSA_RS08310
   Rhea 10043; KEGG R00188; MetaNetX MNXR96321

7. Cytidylate Kinase (CMP), EC 2.7.4.14, 2.7.4.25
   ATP + CMP <=> ADP + CDP  (cytosol)
   Rhea 11603; KEGG R00512; MetaNetX MNXR97047

8. adenylate kinase (CTP)
   AMP + CTP <=> ADP + CDP  (cytosol)
   Genes: 567106.3.634_17.peg

9. Nucleoside-Diphosphate Kinase (ATP:CDP), EC 2.7.4.6
   ATP + CDP <=> ADP + CTP  (cytosol)
   Genes: CJSA_RS01625 or WP_002858685.1
   Rhea 25240; KEGG R00570; MetaNetX MNXR101936

10. dCTP deaminase, EC 3.5.4.13
   CTP + H2O + H+ => Ammonium + UTP  (cytosol)
   Genes: WP_002854086.1 or CJSA_RS06430
   MetaNetX MNXR82167

11. CTP Synthase (NH3), EC 6.3.4.2
   ATP + Ammonium + UTP => ADP + CTP + 2 H+ + phosphate  (cytosol)
   Genes: CJSA_RS00135 or (CJSA_RS03315 or WP_002854869.1)
   Rhea 16600; KEGG R00571; MetaNetX MNXR96944

12. Nucleoside-Diphosphate Kinase (ATP:UDP), EC 2.7.4.6
   ATP + UDP <=> ADP + UTP  (cytosol)
   Genes: 567106.3.327_16.peg
   Rhea 25101; KEGG R00156; MetaNetX MNXR101935

13. Uridine triphosphate:AMP phosphotransferase, EC 2.7.4.10
   AMP + UTP <=> ADP + UDP  (cytosol)
   Genes: 567106.3.634_17.peg
   MetaNetX MNXR73615

14. Ribonucleoside-Diphosphate Reductase (CDP), EC 1.17.4.1
   CDP + Reduced thioredoxin => dCDP + H2O + Oxidized thioredoxin  (cytosol)
   Genes: CJSA_RS01135 or CJSA_RS00120
   KEGG R02024; MetaNetX MNXR104064

15. adenylate kinase (dCTP)
   AMP + dCTP <=> ADP + dCDP  (cytosol)
   Genes: 567106.3.634_17.peg

16. Nucleoside-Diphosphate Kinase (ATP:dCDP), EC 2.7.4.6
   ATP + dCDP <=> ADP + dCTP  (cytosol)
   Genes: CJSA_RS01625 or WP_002858685.1
   Rhea 27681; KEGG R02326; MetaNetX MNXR101939

17. dCTP deaminase, EC 3.5.4.13
   dCTP + H2O + H+ => dUTP + Ammonium  (cytosol)
   Genes: CJSA_RS06430 or WP_002854086.1
   Rhea 22683; KEGG R02325; MetaNetX MNXR97201

18. adenylate kinase (dUTP)
   AMP + dUTP <=> ADP + dUDP  (cytosol)
   Genes: 567106.3.634_17.peg

19. Nucleoside-Diphosphate Kinase (ATP:dUDP), EC 2.7.4.6
   ATP + dUDP <=> ADP + dUTP  (cytosol)
   Genes: CJSA_RS01625 or WP_002858685.1
   Rhea 28585; KEGG R02331; MetaNetX MNXR101938

20. ATP:dUMP Phosphotransferase, EC 3.2.1.18
   ATP + dUMP <=> ADP + dUDP  (cytosol)
   Genes: (CJSA_RS05845 or WP_002852746.1) or WP_014516755.1
   MetaNetX MNXR70065

21. Deoxyguanylate Kinase (dGMP:ATP), EC 2.7.4.12, 2.7.4.13, 2.7.4.8
   ATP + dGMP <=> ADP + dGDP  (cytosol)
   Genes: (WP_002852746.1 or CJSA_RS05845) or (WP_002852746.1 or CJSA_RS05845)
   Rhea 12700; KEGG R02090; MetaNetX MNXR97320

22. adenylate kinase (dGTP)
   AMP + dGTP <=> ADP + dGDP  (cytosol)
   Genes: 567106.3.634_17.peg

23. Nucleoside-Diphosphate Kinase (ATP:dGDP), EC 2.7.4.6
   ATP + dGDP <=> ADP + dGTP  (cytosol)
   Genes: CJSA_RS01625 or WP_002858685.1
   Rhea 27693; KEGG R01857; MetaNetX MNXR96118

24. Deoxyuridine Kinase (ATP:Deoxyuridine), EC 2.7.1.145, 2.7.1.21
   ATP + Deoxyuridine => ADP + dUMP + H+  (cytosol)
   Genes: WP_002818256.1
   Rhea 28209; KEGG R02099; MetaNetX MNXR97817

25. Thymidylate Synthase, EC 2.1.1.45
   dUMP + 5,10-Methylenetetrahydrofolate => 7,8-Dihydrofolate + dTMP  (cytosol)
   KEGG R02101; MetaNetX MNXR104889

26. DTMP Kinase, EC 2.7.4.12, 2.7.4.13, 2.7.4.9
   ATP + dTMP => ADP + dTDP  (cytosol)
   Genes: CJSA_RS03805 or WP_014516755.1
   Rhea 13520; KEGG R02094; MetaNetX MNXR97804

27. adenylate kinase (dTTP)
   AMP + dTTP <=> ADP + dTDP  (cytosol)
   Genes: 567106.3.634_17.peg

28. Nucleoside-Diphosphate Kinase (ATP:dTDP), EC 2.7.4.6
   ATP + dTDP <=> ADP + dTTP  (cytosol)
   Genes: CJSA_RS01625 or WP_002858685.1
   Rhea 27685; KEGG R02093; MetaNetX MNXR101937

29. Deoxyuridine Phosphorylase, EC 2.4.2.1, 2.4.2.2, 2.4.2.3, 2.4.2.4
   Deoxyuridine + phosphate <=> 2-Deoxy-D-ribose 1-phosphate + uracil  (cytosol)
   Genes: WP_002853142.1
   Rhea 22827; KEGG R02484; MetaNetX MNXR97818

30. Guanosine ribohydrolase, EC 3.2.2.1
   Guanosine + H2O => Guanine + D-ribose  (cytosol)
   Genes: CJSA_RS01665
   MetaNetX MNXR69180

31. IMP Dehydrogenase, EC 1.1.1.205
   H2O + IMP + NAD+ => H+ + NADH + Xanthosine 5-phosphate  (cytosol)
   Genes: 567106.3.1230_19.peg
   Rhea 11711; KEGG R01130; MetaNetX MNXR100830

32. GMP Synthase, EC 6.3.5.2
   ATP + L-glutamine + H2O + Xanthosine 5-phosphate => AMP + L-glutamate + GMP + 2 H+ + Diphosphate  (cytosol)
   Genes: 567106.3.1042_17.peg
   Rhea 11683; KEGG R01231; MetaNetX MNXR100384

33. Guanylate Kinase (GMP:ATP), EC 2.7.4.8
   ATP + GMP <=> ADP + GDP  (cytosol)
   Genes: (WP_002852746.1 or CJSA_RS05845) or (WP_002852746.1 or CJSA_RS05845)
   Rhea 20783; KEGG R00332; MetaNetX MNXR100144

34. guanylate kinase (GMPdATP), EC 2.7.4.8
   dATP + GMP <=> dADP + GDP  (cytosol)
   Genes: CJSA_RS05845 or WP_002852746.1
   MetaNetX MNXR69139

35. adenylate kinase (dATP)
   AMP + dATP <=> ADP + dADP  (cytosol)
   Genes: 567106.3.634_17.peg

36. Nucleoside-Diphosphate Kinase (ATP:dADP), EC 2.7.4.6
   ATP + dADP <=> ADP + dATP  (cytosol)
   Genes: CJSA_RS01625 or WP_002858685.1
   Rhea 27677; KEGG R01137; MetaNetX MNXR101940

37. ATP:AMP Phosphotransferase Ec:2.7.4.11
   ATP + dAMP(2-) <=> ADP + dADP  (cytosol)
   Genes: CJSA_RS03195 or WP_002858481.1
   MetaNetX MNXR68634

38. Inosine hydrolase, EC 3.2.2.8
   H2O + Inosine => Hypoxanthine + D-ribose  (cytosol)
   Genes: CJSA_RS01665
   MetaNetX MNXR69281

39. Nucleoside-Diphosphate Kinase (ATP:GDP), EC 2.7.4.6
   ATP + GDP <=> ADP + GTP  (cytosol)
   Genes: CJSA_RS01625 or WP_002858685.1
   Rhea 27689; KEGG R00330; MetaNetX MNXR96119

40. Nucleoside-Diphosphate Kinase (ATP:DIDP), EC 2.7.4.6
   ATP + dIDP <=> ADP + dITP(4-)  (cytosol)
   Genes: WP_002858685.1
   Rhea 30942; KEGG R03530; MetaNetX MNXR101934

41. Nucleoside-Diphosphate Kinase (ATP:IDP), EC 2.7.4.6
   ATP + IDP(3-) <=> ADP + ITP(3-)  (cytosol)
   Genes: CJSA_RS01625 or WP_002858685.1
   Rhea 30350; KEGG R00722; MetaNetX MNXR101941

42. ATP:nucleoside-phosphate phosphotransferase
   ATP + Nucleoside phosphate <=> ADP + Nucleoside diphosphate  (cytosol)
   Genes: WP_002852746.1 or CJSA_RS05845

43. guanosine-3,5-bis(diphosphate) 3-diphosphatase, EC 3.1.7.2
   H2O + Guanosine 3,5-bis(diphosphate) => GDP + Diphosphate  (cytosol)
   Genes: CJSA_RS06325
   MetaNetX MNXR69771

44. Purine-Nucleoside Phosphorylase (Adenosine), EC 2.4.2.1
   Adenosine + phosphate <=> Adenine + alpha-D-Ribose 1-phosphate  (cytosol)
   Genes: WP_002853142.1
   Rhea 27645; KEGG R01561; MetaNetX MNXR103343

45. Purine-Nucleoside Phosphorylase (Xanthosine), EC 2.4.2.-, 2.4.2.1
   phosphate + xanthosine <=> alpha-D-Ribose 1-phosphate + Xanthine  (cytosol)
   Genes: WP_002853142.1
   Rhea 27641; KEGG R02297; MetaNetX MNXR103349

46. Ribonucleoside-Diphosphate Reductase (ADP), EC 1.17.4.1
   ADP + Reduced thioredoxin => dADP + H2O + Oxidized thioredoxin  (cytosol)
   Genes: CJSA_RS01135 or CJSA_RS00120
   KEGG R02017; MetaNetX MNXR104060

47. Ribonucleoside-Diphosphate Reductase (GDP), EC 1.17.4.1
   GDP + Reduced thioredoxin => dGDP + H2O + Oxidized thioredoxin  (cytosol)
   Genes: CJSA_RS01135 or CJSA_RS00120
   KEGG R02019; MetaNetX MNXR104062

48. Ribonucleoside-Diphosphate Reductase (UDP), EC 1.17.4.1
   Reduced thioredoxin + UDP => dUDP + H2O + Oxidized thioredoxin  (cytosol)
   Genes: CJSA_RS01135 or CJSA_RS00120
   KEGG R02018; MetaNetX MNXR104066

49. Sulfate Adenylyltransferase, EC 2.7.7.4
   ATP + H+ + sulfate => 5-adenylyl sulfate(2-) + Diphosphate  (cytosol)
   Genes: 567106.3.1030_11.peg or 567106.3.1031_4.peg
   KEGG R00529; MetaNetX MNXR104240

50. Adenylyl-Sulfate Kinase, EC 2.7.1.25
   5-adenylyl sulfate(2-) + ATP => ADP + H+ + Phosphoadenosine phosphosulfate  (cytosol)
   Genes: 567106.3.1392.peg
   Rhea 24155; KEGG R00509; MetaNetX MNXR95159

51. Thymidine Kinase (ATP:Thymidine), EC 2.7.1.145, 2.7.1.21
   ATP + Thymidine => ADP + dTMP + H+  (cytosol)
   Genes: WP_002818256.1
   KEGG R01567; MetaNetX MNXR104885

52. UMP Kinase, EC 2.7.4.14, 2.7.4.22, 2.7.4.4
   ATP + UMP <=> ADP + UDP  (cytosol)
   Genes: (CJSA_RS03195 or WP_002858481.1) or (CJSA_RS05845 or WP_002852746.1)
   KEGG R00158; MetaNetX MNXR105118

53. Guanosine Aminohydrolase, EC 3.5.4.15
   Guanosine + H2O + H+ <=> Ammonium + xanthosine  (cytosol)
   Genes: CJSA_RS07890
   KEGG R02145; MetaNetX MNXR105466

54. Xanthosine hydrolase, EC 3.2.2.8
   H2O + xanthosine => D-ribose + Xanthine  (cytosol)
   Genes: CJSA_RS01665
   MetaNetX MNXR70077